Lysine biosynthesis in Fibrobacter succinogenes (strain ATCC 19169 / S85)
Subsystem of Path2Models BMID000000141210, a genome-scale metabolic model of Fibrobacter succinogenes (strain ATCC 19169 / S85). It holds 15 reactions and 13 genes.
The model assigns no subsystems; reactions are grouped by the KEGG pathway of their KEGG reaction, so a group may be only a fragment of its pathway. Arrows are two-way because the pipeline did not curate directions.

- ATP + L-aspartate(1-) ⇌ 4-phosphonato-L-aspartic acid(2-) + ADP in the intracellular. ATP:L-aspartate 4-phosphotransferase (EC 2.7.2.4), encoded by Fisuc_1374.
- H(+) + 4-phosphonato-L-aspartic acid(2-) + NADPH ⇌ L-aspartate 4-semialdehyde + NADP(+) + phosphate in the intracellular. L-Aspartate-4-semialdehyde:NADP+ oxidoreductase (phosphorylating) (EC 1.2.1.11), encoded by Fisuc_2964.
- H(+) + NADH(2-) + L-aspartate 4-semialdehyde ⇌ L-homoserine zwitterion + NAD(+) in the intracellular. L-Homoserine:NAD+ oxidoreductase (EC 1.1.1.3), encoded by Fisuc_2253.
- H(+) + L-aspartate 4-semialdehyde + NADPH ⇌ L-homoserine zwitterion + NADP(+) in the intracellular. L-homoserine:NADP+ oxidoreductase (EC 1.1.1.3), encoded by Fisuc_2253.
- H(+) + NADPH + (S)-2,3-dihydrodipicolinate ⇌ (S)-2,3,4,5-tetrahydrodipicolinate(2-) + NADP(+) in the intracellular. 2,3,4,5-Tetrahydrodipicolinate:NADP+ oxidoreductase (EC 1.3.1.26), encoded by Fisuc_2986.
- H2O + NADP(+) + meso-2,6-diaminopimelic acid dizwitterion ⇌ H(+) + NH4(+) + (S)-2-amino-6-oxopimelate + NADPH in the intracellular. meso-2,6-diaminoheptanedioate:NADP+ oxidoreductase (deaminating) (EC 1.4.1.16), encoded by Fisuc_0002.
- H(+) + H2O + (S)-2,3,4,5-tetrahydrodipicolinate(2-) + L-glutamate ⇌ 2-oxoglutarate + (2S,6S)-2,6-diaminopimelic acid dizwitterion in the intracellular. LL-2,6-diaminoheptanedioate:2-oxoglutarate aminotransferase (EC 2.6.1.83), encoded by Fisuc_1814.
- (2S,6S)-2,6-diaminopimelic acid dizwitterion ⇌ meso-2,6-diaminopimelic acid dizwitterion in the intracellular. LL-2,6-Diaminoheptanedioate 2-epimerase (EC 5.1.1.7), encoded by Fisuc_1813.
- H(+) + meso-2,6-diaminopimelic acid dizwitterion ⇌ CO(2) + L-lysinium(1+) in the intracellular. meso-2,6-diaminoheptanedioate carboxy-lyase (L-lysine-forming) (EC 4.1.1.20), encoded by Fisuc_1537.
- H2O + L-saccharopine + NAD(+) ⇌ H(+) + NADH(2-) + 2-oxoglutarate + L-lysinium(1+) in the intracellular. N6-(L-1,3-Dicarboxypropyl)-L-lysine:NAD+ oxidoreductase (L-lysine-forming) (EC 1.5.1.7), encoded by Fisuc_0500.
- H(+) + NADH(2-) + (S)-2,3-dihydrodipicolinate ⇌ (S)-2,3,4,5-tetrahydrodipicolinate(2-) + NAD(+) in the intracellular. 2,3,4,5-Tetrahydrodipicolinate:NAD+ oxidoreductase (EC 1.3.1.26), encoded by Fisuc_2986.
- H(+) + UDP-N-acetylmuramoyl-L-alanyl-D-gamma-glutamyl-meso-2,6-diaminoheptanedioate(4-) + ADP + phosphate ⇌ ATP + meso-2,6-diaminopimelic acid dizwitterion + UDP-N-acetylmuramoyl-L-alanyl-D-glutamate(4-) in the intracellular. UDP-N-acetylmuramoyl-L-alanyl-D-glutamate:(L)-meso-2,6-diaminoheptanedioate gamma-ligase (ADP-forming) (EC 6.3.2.13), encoded by Fisuc_0569.
- pyruvate + L-aspartate 4-semialdehyde ⇌ H(+) + H2O + (4S)-4-hydroxy-2,3,4,5-tetrahydro-(2S)-dipicolinate in the intracellular. L-aspartate-4-semialdehyde hydro-lyase [adding pyruvate and cyclizing; (2S,4S)-4-hydroxy-2,3,4,5-tetrahydrodipicolinate-forming] (EC 4.3.3.-, 4.3.3.7), encoded by Fisuc_0360.
- H(+) + UDP-N-acetylmuramoyl-L-alanyl-D-glutamyl-6-carboxy-L-lysyl-D-alanyl-D-alanine + ADP + phosphate ⇌ UDP-N-acetylmuramoyl-L-alanyl-D-gamma-glutamyl-meso-2,6-diaminoheptanedioate(4-) + ATP + D-alanyl-D-alanine in the intracellular. UDP-N-acetylmuramoyl-L-alanyl-D-glutamyl-meso-2,6-diaminoheptanedioate:D-alanyl-D-alanine ligase(ADP-forming) (EC 6.3.2.10, 6.3.2.15), encoded by Fisuc_0568.
- H2O + but-1-ene-1,2,4-tricarboxylate ⇌ (2R)-homocitrate in the intracellular. 2-Hydroxybutane-1,2,4-tricarboxylate hydro-lyase (EC 4.2.1.114, 4.2.1.36, 4.2.1.79), encoded by Fisuc_0181.